Cofactor and Prosthetic Group Metabolism in an organism or community that the file does not name
Subsystem of 793 (emmaatlls/git_repository_emma), a genome-scale metabolic model of an organism or community that the file does not name. It holds 4 reactions and 10 genes.
The model file names no subsystems; reactions are grouped by the subsystem or pathway that their identifiers have in BiGG, VMH, KEGG or MetaCyc, so a group may be only a fragment of its pathway.

1. Staphyloferrin A Mediated Iron Acquisition
   Fe2+ + Staphyloferrin A <-> Iron bound extracellular staphyloferrin A  (extracellular space)
   Genes: COIDJP_01064 and COIDJP_01066 and COIDJP_04743

2. Staphyloferrin B Mediated Iron Acquisition
   Fe2+ + Staphyloferrin B <-> Iron bound extracellular staphyloferrin B  (extracellular space)
   Genes: COIDJP_01064 and COIDJP_01066 and COIDJP_04743

3. O-succinylbenzoate-CoA ligase
   ATP + CoA + O-Succinylbenzoate -> AMP + Diphosphate + O-Succinylbenzoyl-CoA  (cytosol)

4. Hydrogen peroxide reductase (thioredoxin), EC 1.11.1.15, 1.11.1.16
   Hydrogen peroxide + Reduced thioredoxin -> 2 H2O + Oxidized thioredoxin  (cytosol)
   Genes: COIDJP_00421 or COIDJP_03576 or (COIDJP_00102 and COIDJP_00421) or (COIDJP_00102 and COIDJP_03576) or (COIDJP_03890 and COIDJP_04901) or (COIDJP_03890 and COIDJP_05568) or (COIDJP_03890 and COIDJP_06007)